One subsystem of Shewanella_baltica_S30_bc25_testmultiplegenomes (TheMEMOLab/SalmonMicrobialGenomeAtlas_SMGA), a genome-scale metabolic model of Shewanella baltica: 3 reactions and 3 genes.

- D-ribulose 5-phosphate(2-) ⇌ D-Arabinose 5-phosphate in the cytosol. arabinose-5-phosphate isomerase (EC 5.3.1.13), encoded by Shewanella_baltica_S30_bc25__testmultiplegenomes.RAST.CDS.3914.
- ATP + D-ribulose 5-phosphate(2-) ⇌ ADP + H+ + D-Ribulose 1,5-bisphosphate in the cytosol. ATP:D-ribulose-5-phosphate 1-phosphotransferase, encoded by Shewanella_baltica_S30_bc25__testmultiplegenomes.RAST.CDS.3739.
- H2O + 2 NAD+ + UDPglucose ⇌ 3 H+ + 2 NADH + UDP-D-glucuronate in the cytosol. UDPglucoseNAD+ oxidoreductase, encoded by Shewanella_baltica_S30_bc25__testmultiplegenomes.RAST.CDS.4582.

Subsystem: Pentose and glucuronate interconversions